One subsystem of AUG15_reduced_model_CF_WT_P4_Bio141 (LewisLabUCSD/iCHO3K), a genome-scale metabolic model of an organism or community that the file does not name: 5 reactions and 10 genes.

1. Butanoyl-CoA:oxygen 2-oxidoreductase, EC 1.3.3.6, 1.3.8.1, 1.3.8.7
   FAD + butanoyl-coa → FADH2 + crotonoyl-coa  (mitochondrion)
   Genes: Acads or Acadm or Acadsb or Acad11 or Acad9

2. 3-hydroxybutyryl-CoA dehydratase, mitochondrial, EC 4.2.1.55
   h2o + crotonoyl-coa ⇌ (r)-3-hydroxybutanoyl-coa(4-)  (mitochondrion)
   Genes: Echdc2

3. (R)-3-Hydroxybutanoate:NAD+ oxidoreductase, EC 1.1.1.30
   NAD+ + (r)-3-hydroxybutanoate ⇌ H+ + NADH + acetoacetate  (mitochondrion)
   Genes: Bdh1 or Bdh1

4. 2-Hydroxyglutarate:(acceptor) 2-oxidoreductase, EC 1.1.99.2
   FAD + 2-hydroxyglutarate → 2-oxoglutarate + FADH2  (mitochondrion)
   Genes: L2hgdh or D2hgdh

5. HMR_0719
   H+ + NADH + 2-oxoglutarate → NAD+ + 2-hydroxyglutarate  (cytosol)
   Genes: Phgdh

Genes: Acads, Acadm, Acadsb, Acad11, Acad9, Echdc2, Bdh1, L2hgdh, D2hgdh, Phgdh

Subsystem: BUTANOATE METABOLISM